bin.57 (ParkinsonLab/Chicken_microbiome): UDP-N-acetylmuramoyl-pentapeptide biosynthesis II (lysine-containing)
Organism: an organism or community that the file does not name
3 reactions and 3 genes.

reaction | equation | compartment | EC | gene rule | PMID
UDP-N-acetylmuramate:L-alanine ligase (ADP-forming) | ATP + L-Alanine + UDP-MurNAc → ADP + Phosphate + H+ + UDP-N-acetylmuramoyl-L-alanine | cytosol | 6.3.2.8 | k141_57415_4972_3686 | -
UDP-N-acetylmuramoyl-L-alanine:D-glutamate ligase(ADP-forming) | ATP + D-Glutamate + UDP-N-acetylmuramoyl-L-alanine → ADP + Phosphate + H+ + UDP-N-acetylmuramoyl-L-alanyl-D-glutamate | cytosol | 6.3.2.9 | k141_409836_2460_1216 | -
UDP-N-acetylmuramoyl-L-alanyl-D-glutamate:L-lysine gamma-ligase (ADP-forming) | ATP + UDP-N-acetylmuramoyl-L-alanyl-D-glutamate + L-Lysine → ADP + Phosphate + H+ + UDP-N-acetylmuramoyl-L-alanyl-D-glutamyl-L-lysine | cytosol | 6.3.2.7 | k141_409836_4839_3499 | -